methylerythritol phosphate pathway II in Phocaeicola plebeius DSM 17135
Subsystem of Generated by homology with MetaCyc database (JunGeng/Microbiota-D3), a genome-scale metabolic model of Phocaeicola plebeius DSM 17135. It holds 7 reactions and 6 genes.

1. 1-deoxy-D-xylulose-5-phosphate synthase;1-deoxy-D-xylulose 5-phosphate synthase;1-deoxyxylulose-5-phosphate synthase, EC 2.2.1.7
   D-glyceraldehyde 3-phosphate + H+ + pyruvate => CO2 + 1-deoxy-D-xylulose 5-phosphate  (system)
   Genes: dxs
   Rhea 12606; KEGG R05636

2. 1-deoxy-D-xylulose 5-phosphate reductoisomerase;1-deoxy-D-ribulose 5-phosphate reductoisomerase, EC 1.1.1.267
   2-C-methyl-D-erythritol 4-phosphate + NADP+ <=> 1-deoxy-D-xylulose 5-phosphate + NADPH + H+  (system)
   Genes: BACPLE_RS17630
   Rhea 13720; KEGG R05688

3. 4-(cytidine 5'-diphospho)-2-C-methyl-D-erythritol kinase;4-diphosphocytidyl-2-C-methyl-D-erythritol kinase, EC 2.7.1.148
   4-(cytidine 5'-diphospho)-2-C-methyl-D-erythritol + ATP => 2-phospho-4-(cytidine 5'-diphospho)-2-C-methyl-D-erythritol + ADP + H+  (system)
   Genes: ispE
   Rhea 18438; KEGG R05634

4. 2-C-methyl-D-erythritol 2,4-cyclodiphosphate synthase;2C-methyl-D-erythritol 2,4-cyclodiphosphate synthase, EC 4.6.1.12
   2-phospho-4-(cytidine 5'-diphospho)-2-C-methyl-D-erythritol => 2-C-methyl-D-erythritol-2,4-cyclodiphosphate + CMP  (system)
   Genes: ispF
   Rhea 23865; KEGG R05637

5. 4-hydroxy-3-methylbut-2-en-1-yl diphosphate synthase, EC 1.17.7.1
   2-C-methyl-D-erythritol-2,4-cyclodiphosphate + H+ + 2 Reduced-ferredoxins => (E)-4-hydroxy-3-methylbut-2-en-1-yl diphosphate + 2 Oxidized-ferredoxins + H2O  (system)
   Genes: BACPLE_RS16960
   Rhea 26121; KEGG R08689

6. isopentenyl-diphosphate:NAD(P)+ oxidoreductase, EC 1.17.7.4
   (E)-4-hydroxy-3-methylbut-2-en-1-yl diphosphate + 2 H+ + 2 Reduced-ferredoxins => isopentenyl diphosphate + 2 Oxidized-ferredoxins + H2O  (system)
   Genes: BACPLE_RS14740
   Rhea 24490; KEGG R08209, R05884

7. dimethylallyl-diphosphate:NAD(P)+ oxidoreductase, EC 1.17.7.4
   (E)-4-hydroxy-3-methylbut-2-en-1-yl diphosphate + 2 H+ + 2 Reduced-ferredoxins => dimethylallyl diphosphate + 2 Oxidized-ferredoxins + H2O  (system)
   Genes: BACPLE_RS14740
   Rhea 24827; KEGG R08210, R07219

Genes: BACPLE_RS14740, BACPLE_RS16960, ispF, dxs, BACPLE_RS17630, ispE